One subsystem of Model Exported from COBRA Toolbox (segrelab/Prochlorococcus_Model), a genome-scale metabolic model of Prochlorococcus marinus subsp. pastoris str. CCMP1986: 9 reactions and 11 genes.

1. ATP:NAD+ 2-phosphotransferase
   ATP + NAD+ <-> NADP+ + ADP  (cytoplasm)
   Genes: COBRAProtein53 and COBRAProtein427

2. NADPH:NAD+ oxidoreductase
   NAD+ + NADPH <-> NADH + NADP+  (cytoplasm)
   Genes: COBRAProtein390 and COBRAProtein394 and COBRAProtein395 and COBRAProtein396

3. L-aspartate:oxygen oxidoreductase
   Oxygen + L-Aspartate -> Hydrogen peroxide + Iminoaspartate  (cytoplasm)
   Genes: COBRAProtein31 and COBRAProtein262

4. glycerone phosphate:iminosuccinate alkyltransferase
   Glycerone phosphate + Iminoaspartate -> 2 H2O + Orthophosphate + Quinolinate  (cytoplasm)
   Genes: COBRAProtein262

5. Nicotinate-nucleotide:pyrophosphate phosphoribosyltransferase
   H+ + 5-Phospho-alpha-D-ribose 1-diphosphate + Quinolinate -> CO2 + Diphosphate + Nicotinate D-ribonucleotide  (cytoplasm)
   Genes: COBRAProtein75

6. ATP:nicotinamide-nucleotide adenylyltransferase
   ATP + Nicotinate D-ribonucleotide <-> Diphosphate + Deamino-NAD+  (cytoplasm)
   Genes: COBRAProtein471

7. deamido-NAD+:ammonia ligase
   ATP + Ammonia + Deamino-NAD+ -> NAD+ + Diphosphate + AMP  (cytoplasm)
   Genes: COBRAProtein472

8. Deamido-NAD+:L-glutamine amido-ligase
   H2O + ATP + L-Glutamine + Deamino-NAD+ -> NAD+ + Diphosphate + AMP + L-Glutamate  (cytoplasm)
   Genes: COBRAProtein472

9. Nicotinate-nucleotide:dimethylbenzimidazole phospho-D-ribosyltransferase
   Nicotinate D-ribonucleotide + Dimethylbenzimidazole -> H+ + Nicotinate + N1-(5-Phospho-alpha-D-ribosyl)-5_6-dimethylbenzimidazole  (cytoplasm)

Subsystem: Nicotinate and nicotinamide metabolism